Cardiolipin Biosynthesis CL(18:4(6Z,9Z,12Z,15Z)/14:0/14:0/18:4(6Z,9Z,12Z,15Z)) (SMP0218857)

Organism: Homo sapiens
Category: Metabolic

Description:
Cardiolipin (CL) is an important component of the inner mitochondrial membrane where it constitutes about 20% of the total lipid composition. It is essential for the optimal function of numerous enzymes that are involved in mitochondrial energy metabolism (Wikipedia). Cardiolipin biosynthesis occurs mainly in the mitochondria, but there also exists an alternative synthesis route for CDP-diacylglycerol that takes place in the endoplasmic reticulum. This second route may supplement this pathway. All membrane-localized enzymes are coloured dark green in the image. First, dihydroxyacetone phosphate (or glycerone phosphate) from glycolysis is used by the cytosolic enzyme glycerol-3-phosphate dehydrogenase [NAD(+)] to synthesize sn-glycerol 3-phosphate. Second, the mitochondrial outer membrane enzyme glycerol-3-phosphate acyltransferase esterifies an acyl-group to the sn-1 position of sn-glycerol 3-phosphate to form 1-acyl-sn-glycerol 3-phosphate (lysophosphatidic acid or LPA). Third, the enzyme 1-acyl-sn-glycerol-3-phosphate acyltransferase converts LPA into phosphatidic acid (PA or 1,2-diacyl-sn-glycerol 3-phosphate) by esterifying an acyl-group to the sn-2 position of the glycerol backbone. PA is then transferred to the inner mitochondrial membrane to continue cardiolipin synthesis. Fourth, magnesium-dependent phosphatidate cytidylyltransferase catalyzes the conversion of PA into CDP-diacylglycerol. Fifth, CDP-diacylglycerol--glycerol-3-phosphate 3-phosphatidyltransferase synthesizes phosphatidylglycerophosphate (PGP). Sixth, phosphatidylglycerophosphatase and protein-tyrosine phosphatase dephosphorylates PGP to form phosphatidylglycerol (PG). Last, cardiolipin synthase catalyzes the synthesis of cardiolipin by transferring a phosphatidyl group from a second CDP-diacylglycerol to PG. It requires a divalent metal cation cofactor.

References:
PMID 16678169, PMID 21173190, PMID 22409430, PMID 18238778, PMID 16460752, PMID 24549054, PMID 7772607, PMID 14702039, PMID 17974005